Reactions with no subsystem in an organism that the file does not name (part 1 of 3)
Subsystem of Halo_GEM_v1.1 (Halo-GEM), a genome-scale metabolic model of an organism that the file does not name. It holds 418 reactions and 416 genes.

1. haloacid dehalogenase;S-2-haloacid dehalogenase (2-HALOACID-DEHALOGENASE-RXN), EC 3.8.1.10, 3.8.1.2
   H2O + S-2-Haloacids → (R)-2-Hydroxyacid + Halide + H+  (cytosol)
   Genes: TD01GL002966

2. 23S rRNA (cytidine1920-2'-O)-methyltransferase (RXN-12463), EC 2.1.1.226
   23S-rRNA-cytidine-1920 + S-Adenosyl-L-methionine → 23S-rRNA-2-O-methylcytidine1920 + S-Adenosyl-L-homocysteine + H+  (cytosol)
   Genes: TD01GL001209

3. tRNA m7G46 methyltransferase (TRNA-GUANINE-N7--METHYLTRANSFERASE-RXN), EC 2.1.1.33
   Guanine46-in-tRNA + S-Adenosyl-L-methionine → S-Adenosyl-L-homocysteine + an N7-methylguanine46 in tRNA  (cytosol)
   Genes: TD01GL003671

4. isobutyraldehyde reductase (RXN0-7119)
   isobutanal + NADPH + H+ → isobutanol + NADP+  (cytosol)
   Genes: TD01GL002741

5. 23S rRNA pseudouridine955/2504/2580 synthase (RXN-11838), EC 5.4.99.24
   23S-rRNA-uridine955-2504-2580 → 23S-rRNA-pseudouridine955-2504-2580  (cytosol)
   Genes: TD01GL002275

6. purine nucleoside phosphorylase;purine-nucleoside:phosphate ribosyltransferase (PNP-RXN), EC 2.4.2.1
   phosphate + Purine-Ribonucleosides ⇌ Purine-Bases + Alpha-D-Ribose 1-phosphate  (cytosol)
   Genes: TD01GL000923

7. acetylpolyamine amidohydrolase (ACETYLPUTRESCINE-DEACETYLASE-RXN), EC 3.5.1.62
   H2O + N-acetylputrescine → Acetate + Putrescine  (cytosol)
   Genes: TD01GL000682 or TD01GL000681 or TD01GL001329

8. acetate:cation symporter (RXN0-1981)
   Acetate [periplasm] + Sodium [periplasm] ⇌ Acetate [cytosol] + Sodium [cytosol]
   Genes: TD01GL003050

9. 5-methylcytosine deaminase (RXN-14197), EC 3.5.4.1
   H2O + 5-methylcytosine + H+ → ammonium + Thymine  (cytosol)
   Genes: TD01GL003351

10. tRNAMet cytidine acetyltransferase (RXN0-5418), EC 2.3.1.193
   Acetyl-CoA + ATP + H2O + 16S rRNA cytosine → ADP + CoA + Elongator-tRNAMet-acetylcytidine + H+ + phosphate  (cytosol)
   Genes: TD01GL003161

11. CTP:2,3,4-saturated L-phosphatidate cytidylyltransferase (RXN0-5515), EC 2.7.7.41
   2-3-4-Saturated-L-Phosphatidates + CTP + H+ → CDP-1,2-diglyceride + Diphosphate  (cytosol)
   Genes: TD01GL000528

12. nucleoside diphosphate kinase;ribonucleoside-diphosphate kinase (NUCLEOSIDE-DIP-KIN-RXN), EC 2.7.4.6
   ATP + Nucleoside-Diphosphates → ADP + Nucleoside-Triphosphates  (cytosol)
   Genes: TD01GL000661

13. nucleoside triphosphate pyrophosphohydrolase (NUCLEOTIDE-PYROPHOSPHATASE-RXN), EC 3.6.1.9
   H2O + Nucleoside-Triphosphates → Nucleoside-Monophosphates + Diphosphate + H+  (cytosol)
   Genes: TD01GL002219

14. 3'-nucleotidase;nucleoside 3'-monophosphate phosphatase (3-NUCLEOTID-RXN), EC 3.1.3.6
   3-Phosphomonucleotides + H2O → phosphate + Ribonucleosides  (cytosol)
   Genes: TD01GL002927

15. glucosaminate ammonia-lyase (4.3.1.21-RXN), EC 4.3.1.9
   2-amino-2-deoxy-D-gluconate → 2-dehydro-3-deoxy-D-gluconate + ammonium  (cytosol)
   Genes: TD01GL002426

16. carbapenemase;beta-lactamase;penicillinase;PSE-4 beta-lactamase (BETA-LACTAMASE-RXN), EC 3.5.2.6
   Beta-Lactams + H2O → CPD-8550 + H+  (cytosol)
   Genes: TD01GL000214 or TD01GL001616

17. 23S rRNA m5U1939 methyltransferase (RXN-11601), EC 2.1.1.190
   23S-rRNA-uracil-1939 + S-Adenosyl-L-methionine → 23S-rRNA 5-methyluridine + S-Adenosyl-L-homocysteine + H+  (cytosol)
   Genes: TD01GL002221

18. sarcosine oxidase (RXN-8673), EC 1.4.3.19
   H2O + O2 + sarcosine → Glyoxylate + Hydrogen peroxide + methylamine  (cytosol)
   Genes: TD01GL003211

19. 2-keto-4-hydroxyglutarate aldolase (RXN-13990), EC 4.1.3.42
   (4S)-4-hydroxy-2-oxoglutarate ⇌ Glyoxylate + Pyruvate  (cytosol)
   Genes: TD01GL001439

20. 3',5'-nucleoside bisphosphate phosphatase (RXN-16009), EC 3.1.3.97
   H2O + Nucleoside-3-5-bisphosphate → Nucleoside-Monophosphates + phosphate  (cytosol)
   Genes: TD01GL000764

21. methylthioalkylmalate dehydrogenase (RXNQT-4165), EC 1.1.1.85
   3-[(3'-methylsulfanyl)propyl]malate + NAD+ → CO2 + 6-(methylsulfanyl)-2-oxohexanoate + NADH  (cytosol)
   Genes: TD01GL001629

22. 23S rRNA m2G2445 methyltransferase (RXN-11574), EC 2.1.1.173
   23S-rRNA-guanine-2445 + S-Adenosyl-L-methionine → 23S-RRNA-N2-METHYLGUANINE2445 + S-Adenosyl-L-homocysteine + H+  (cytosol)
   Genes: TD01GL001122

23. phenylalanyl-tRNAmdashprotein transferase (RXN-17848), EC 2.3.2.6
   Charged-PHE-tRNAs + (2S)-2,6-diammoniohexanoyl → L-phenylalanyl-L-lysyl-Protein + PHE-tRNAs + H+  (cytosol)
   Genes: TD01GL001112

24. alanyl aminopeptidase (3.4.11.2-RXN), EC 3.4.11.14, 3.4.11.2
   H2O + Peptide-with-N-terminal-Alanine → L-Alanine + N-Terminal amino acid  (cytosol)
   Genes: TD01GL002368

25. Protein_synthesis
   0.295792 L-Arginine + 0.241055 L-Asparagine + 0.09158 L-Cysteine + 0.26316 L-Glutamine + 0.26316 L-Glutamate + 0.612638 Glycine + 0.094738 L-Histidine + 0.290529 L-Isoleucine + 0.513689 L-Alanine + 0.241055 L-Aspartate + 0.450531 L-Leucine + 0.343161 L-Lysine + 0.153686 L-Methionine + 0.185265 L-Phenylalanine + 0.221055 L-Proline + 0.215792 L-Serine + 0.253687 L-Threonine + 0.056843 L-Tryptophan + 0.137896 L-Tyrosine + 0.423162 L-Valine → protein  (cytosol)

26. Biomass_v1
   0.000223 10-Formyltetrahydrofolate [cytosol] + 0.000223 2-Octaprenyl-6-hydroxyphenol [cytosol] + 2.6e-05 [2Fe-2S] iron-sulfur cluster [cytosol] + 75.3772 ATP [cytosol] + 2e-06 Biotin [cytosol] + 0.000576 CoA [cytosol] + 70.0288 H2O [cytosol] + 0.00026 [4Fe-4S] iron-sulfur cluster [cytosol] + 5.5e-05 Undecaprenyl diphosphate [cytosol] + 0.013894 Two disacharide linked murein units, pentapeptide crosslinked tetrapeptide (A2pm->D-ala) (middle of chain) [periplasm] + 0.000223 FAD [cytosol] + 0.000223 5,10-Methylenetetrahydrofolate [cytosol] + 0.000447 NADP+ [cytosol] + 0.001831 NAD+ [cytosol] + 0.000223 Protoheme [cytosol] + 0.000223 Pyridoxal 5'-phosphate [cytosol] + 0.000223 Riboflavin [cytosol] + 0.000223 S-Adenosyl-L-methionine [cytosol] + 0.000223 Siroheme [cytosol] + 9.8e-05 Succinyl-CoA [cytosol] + 0.000223 5,6,7,8-Tetrahydrofolate [cytosol] + 0.000223 Thiamine diphosphate [cytosol] + DNA [cytosol] + ions [cytosol] + Lipids c [cytosol] + protein [cytosol] + RNA c [cytosol] → 75.3772 ADP [cytosol] + 75.3732 Phosphate [cytosol] + 0.773903 Diphosphate [cytosol] + 75.3772 H+ [cytosol]

27. butanoate-CoA ligase (RXN-19193), EC 6.2.1.2
   ATP + butanoate + CoA → AMP + Butanoyl-CoA + Diphosphate  (cytosol)
   Genes: TD01GL000570

28. tRNA U34 hydroxylase (RXN0-7349)
   O2 + 2 a tRNA uridine34 → 2 5-HYDROXYU34-TRNA  (cytosol)
   Genes: TD01GL003626

29. phenylacetyl-CoA thioesterase (RXN0-7104)
   H2O + Phenylacetyl-CoA → CoA + Phenylacetic acid + H+  (cytosol)
   Genes: TD01GL003532

30. 23S rRNA pseudouridine2604 synthase (RXN-11835), EC 5.4.99.21
   23S-rRNA-uridine2604 → 23S-rRNA-pseudouridine2604  (cytosol)
   Genes: TD01GL002216

31. tRNA Um32 methyltransferase (RXN-11867), EC 2.1.1.200
   S-Adenosyl-L-methionine + Uridine32-in-tRNA → 2'-O-methyluridine-containing rRNA + S-Adenosyl-L-homocysteine + H+  (cytosol)
   Genes: TD01GL002062 or TD01GL000666

32. O-succinyl-L-homoserine sulfhydrylase (RXN-9384), EC 2.5.1.48
   hydrogen sulfide + O-Succinyl-L-homoserine ⇌ L-Homocysteine + H+ + Succinate  (cytosol)
   Genes: TD01GL001641

33. succinatemdashcitramalate CoA-transferase (2.8.3.7-RXN), EC 2.8.3.22
   (S)-citramalate + Succinyl-CoA ⇌ (3S)-citramalyl-CoA + Succinate  (cytosol)
   Genes: TD01GL003287

34. succinate:H+ symporter;transport of succinate;succinate transporter (TRANS-RXN-121)
   2 H+ [periplasm] + Succinate [periplasm] ⇌ 2 H+ [cytosol] + Succinate [cytosol]
   Genes: TD01GL002946

35. (S)-NADHX dehydratase (RXN0-6727), EC 4.2.1.136
   ADP + (S)-NADHX → AMP + NADH + H+ + phosphate  (cytosol)
   Genes: TD01GL002381

36. 3-phosphohydroxypyruvate phosphatase (RXN0-6562)
   3-Phosphohydroxypyruvate + H2O → Hydroxypyruvate + phosphate  (cytosol)
   Genes: TD01GL001022

37. asparagine racemase (RXN-20896), EC 5.1.1.10
   L-Asparagine ⇌ D-asparagine  (cytosol)
   Genes: TD01GL002444

38. 16S rRNA m2G966 methyltransferase (RXN0-6515), EC 2.1.1.171
   16S-rRNA-guanine-966 + S-Adenosyl-L-methionine → 16S-rRNA-N2-methylguanine966 + S-Adenosyl-L-homocysteine + H+  (cytosol)
   Genes: TD01GL000497

39. dGMP 5'-phosphate phosphohydrolase;dGMP phosphatase (RXN-14142), EC 3.1.3.89
   H2O + DGMP → Deoxyguanosine + phosphate  (cytosol)
   Genes: TD01GL002927

40. 5-fluorocytosine deaminase (RXN-14129), EC 3.5.4.1
   5-fluorocytosine + H2O + H+ → ammonium + 5-fluorouracil  (cytosol)
   Genes: TD01GL003351

41. alanyl aminopeptidase (RXN0-5195)
   H2O + General-Protein-Substrates → 2 H+ + 2 C-terminal proteinogenic amino-acid residue  (cytosol)
   Genes: TD01GL002368

42. 3'CMP phosphatase;cytidine 3'-phosphate phosphohydrolase;cytidine 3' nucleotidase (RXN-14090), EC 3.1.3.6
   H2O + cytidine-3'-monophosphate → Cytidine + phosphate  (cytosol)
   Genes: TD01GL002927

43. 16S rRNA m3U1498 methyltransferase (RXN-11598), EC 2.1.1.193
   16S rRNA uracil + S-Adenosyl-L-methionine → 16S rRNA containing N3-methylated uridine + S-Adenosyl-L-homocysteine + H+  (cytosol)
   Genes: TD01GL000033

44. D-alanyl-D-alanine carboxypeptidase (RXN-19256), EC 3.4.16.4
   H2O + N-acetyl-muramoyl-(L-alanyl-gamma-D-glutamyl-L-lysyl-D-alanyl-D-alanine) ⇌ N-acetyl-muramoyl-(L-alanyl-gamma-D-glutamyl-L-lysyl-D-alanine) + D-Alanine  (cytosol)
   Genes: TD01GL001567

45. D-alanyl-D-alanine carboxypeptidase (RXN-19253), EC 3.4.16.4
   L-alanyl-gamma-D-glutamyl-L-lysyl-D-alanyl-D-alanine + H2O ⇌ L-alanyl-gamma-D-glutamyl-L-lysyl-D-alanine + D-Alanine  (cytosol)
   Genes: TD01GL000214

46. D-alanine oxidase (RXN-8672), EC 1.4.3.19
   H2O + D-Alanine + O2 → ammonium + Hydrogen peroxide + Pyruvate  (cytosol)
   Genes: TD01GL003211

47. D-alanyl-D-alanine carboxypeptidase (RXN-19249), EC 3.4.16.4
   H2O + Nalpha,Nepsilon-diacetyl-lysyl-D-alanyl-D-alanine ⇌ Nalpha,Nepsilon-diacetyl-lysyl-D-alanine + D-Alanine + H+  (cytosol)
   Genes: TD01GL001567 or TD01GL000214

48. 23S rRNA 2'-O-ribose C2498 methyltransferase (RXN-11589), EC 2.1.1.186
   23S-rRNA-cytidine-2498 + S-Adenosyl-L-methionine → 23S-rRNA-2-O-methylcytidine2498 + S-Adenosyl-L-homocysteine + H+  (cytosol)
   Genes: TD01GL001306

49. DNA-formamidopyrimidine glycosylase (3.2.2.23-RXN), EC 3.2.2.23
   H2O + DNA-containing-diamino-hydro-formamidops → 2,6-diamino-4-hydroxy-5-(N-methyl)formamidopyrimidine + DNA with removed adenine mismatch leaving an AP site  (cytosol)
   Genes: TD01GL000510

50. isoaspartyl dipeptide hydrolase;isoaspartyl dipeptidase (RXN0-3241), EC 3.4.19.5
   CPD-12991 + H2O → Amino-Acids-20 + L-Aspartate  (cytosol)
   Genes: TD01GL002686

51. aspartate transport;L-aspartate:H+ symporter;transport of L-aspartate (TRANS-RXN-122A)
   L-Aspartate [periplasm] + 2 H+ [periplasm] ⇌ L-Aspartate [cytosol] + 2 H+ [cytosol]
   Genes: TD01GL002946 or TD01GL001240

52. tRNA 2-selenouridine synthase (RXN0-2281)
   H2O + Geranyl diphosphate + Selenophosphate + a 5-[(methylamino)methyl]-2-thiouridine34 in tRNA → (2E)-3,7-dimethylocta-2,6-diene-1-thiol + Mnm5Se2U-containing-tRNAs + Diphosphate + phosphate  (cytosol)
   Genes: TD01GL003192

53. peptidoglycan lytic endotransglycosylase (RXN-17392)
   a mature peptidoglycan (meso-diaminopimelate containing) → a mature peptidoglycan with (L-alanyl-gamma-D-glutamyl-meso-2,6-diaminopimeloyl-D-alanine) tetrapeptide + a mature peptidoglycan strand (non-reducing terminus)  (cytosol)
   Genes: TD01GL002635 or TD01GL002363 or TD01GL001768 or TD01GL001565

54. tRNA pseudouridine38-40 synthase (TRNA-PSEUDOURIDINE-SYNTHASE-I-RXN), EC 5.4.99.12
   a tRNA uridine38-40 → a pseudouridine38-40 in tRNA  (cytosol)
   Genes: TD01GL001632

55. glyoxalase III (RXN0-7173)
   H2O + glyoxal → Glycolate + H+  (cytosol)
   Genes: TD01GL003120

56. glycolate dehydrogenase (RXN0-7229), EC 1.1.99.14
   ETR-Quinones + Glycolate → ETR-Quinols + Glyoxylate  (cytosol)
   Genes: TD01GL003030 or TD01GL003032 or TD01GL003031

57. periplasmic protein-L-methionine-(R)-S-oxide reductase (RXN-17663)
   ETR-Quinols + (2S)-2-amino-4-[(R)-methylsulfinyl]butanoic acid residue → H2O + ETR-Quinones + Protein-L-methionine  (cytosol)
   Genes: TD01GL000812 or TD01GL000813

58. choline dehydrogenase (RXN0-7230), EC 1.1.99.1
   Choline + ETR-Quinones → Betaine aldehyde + ETR-Quinols  (cytosol)
   Genes: TD01GL002123

59. periplasmic protein-L-methionine-(S)-S-oxide reductase (RXN-17652)
   ETR-Quinols + (2S)-2-amino-4-[(S)-methylsulfinyl]butanoic acid residue → H2O + ETR-Quinones + Protein-L-methionine  (cytosol)
   Genes: TD01GL000812 or TD01GL000813

60. (S)-2-hydroxybutanoate dehydrogenase (RXN0-7227)
   (S)-2-hydroxybutanoate + ETR-Quinones → 2-Oxobutanoate + ETR-Quinols  (cytosol)
   Genes: TD01GL000070 or TD01GL001814

61. D-amino acid dehydrogenase;D-amino-acid:quinone oxidoreductase (deaminating) (RXN-11193), EC 1.4.5.1
   H2O + D-Amino-Acids + ETR-Quinones → 2-Oxo-carboxylates + ammonium + ETR-Quinols  (cytosol)
   Genes: TD01GL003398

62. betaine aldehyde dehydrogenase (RXN0-7231)
   betaine aldehyde hydrate + ETR-Quinones → Glycine betaine + ETR-Quinols + H+  (cytosol)
   Genes: TD01GL002123

63. quinone reductase;quinone oxidoreductase;NAD(P)H dehydrogenase (quinone);NAD(P)H:quinone oxidoreductase (NQOR-RXN_NAD), EC 1.6.5.9
   ETR-Quinones + NADH + H+ → ETR-Quinols + NAD+  (cytosol)
   Genes: TD01GL002677

64. quinone reductase;quinone oxidoreductase;NAD(P)H dehydrogenase (quinone);NAD(P)H:quinone oxidoreductase (NQOR-RXN_NADP), EC 1.6.5.10
   ETR-Quinones + NADPH + H+ → ETR-Quinols + NADP+  (cytosol)
   Genes: TD01GL002677

65. glycolate:cation symporter (RXN0-5111)
   Glycolate [periplasm] + Sodium [periplasm] ⇌ Glycolate [cytosol] + Sodium [cytosol]
   Genes: TD01GL003050

66. 2-iminoacetate deaminase (RXN-13329)
   Dehydroglycine + H2O + H+ → ammonium + Glyoxylate  (cytosol)
   Genes: TD01GL003211

67. tRNA pseudouridine65 synthase (RXN-11840), EC 5.4.99.26
   a tRNA uridine65 → a pseudouridine65 in tRNA  (cytosol)
   Genes: TD01GL000606

68. methylarsenite oxide oxygenase (RXN-21018)
   methylarsonite + NADPH + O2 → H2O + methylarsonate + NADP+  (cytosol)
   Genes: TD01GL001297

69. 23S rRNA m6A2030 methyltransferase (RXN0-6998), EC 2.1.1.266
   16S -rRNA adenine + S-Adenosyl-L-methionine → 23S-rRNA-N6-m-adenine1618 + S-Adenosyl-L-homocysteine + H+  (cytosol)
   Genes: TD01GL003812

70. FMN dependent NADH:quinone reductase, (RXN0-6722)
   NADH + H+ + 2 Quinones → NAD+ + 2 Semiquinones  (cytosol)
   Genes: TD01GL002672

71. L-iditol dehydrogenase;L-iditol 2-dehydrogenase (L-IDITOL-2-DEHYDROGENASE-RXN), EC 1.1.1.14
   L-iditol + NAD+ ⇌ keto-L-sorbose + NADH + H+  (cytosol)
   Genes: TD01GL001535

72. 2-hydroxyethyldisulfide reductase (RXN0-6256)
   2-hydroxyethyldisulfide + 2 Reduced glutathione → 2 2-mercaptoethanol + Oxidized glutathione  (cytosol)
   Genes: TD01GL001002 or TD01GL003027

73. peptidyl-prolyl cis-trans isomerase;Peptidyl-prolyl cis-trans isomerase B (PEPTIDYLPROLYL-ISOMERASE-RXN), EC 5.2.1.8
   Peptidylproline (omega=180) ⇌ Peptidylproline (omega=0)  (cytosol)
   Genes: TD01GL001743 or TD01GL003247 or TD01GL001736 or TD01GL002151 or TD01GL003281 or TD01GL001096

74. FMN dependent NADH-azoreductase (RXN0-5375), EC 1.7.1.17
   methyl red + 2 NADH + 2 H+ → Anthranilate + N,N-dimethyl-1,4-phenylenediamine + 2 NAD+  (cytosol)
   Genes: TD01GL002672

75. 3 methyl-adenine DNA glycosylase (RXN0-5189), EC 3.2.2.20
   H2O + DNA-3-methyladenines → 3-methyladenine + DNA with removed adenine mismatch leaving an AP site  (cytosol)
   Genes: TD01GL003356

76. 16S rRNA m4C1402 methyltransferase (RXN-11638), EC 2.1.1.199
   16S rRNA cytosine + S-Adenosyl-L-methionine → 16S-rRNA-N4-methylcytidine1402 + S-Adenosyl-L-homocysteine + H+  (cytosol)
   Genes: TD01GL002309

77. hydroxyphenylacetyl-CoA thioesterase (RXN0-5065)
   3,4-dihydroxyphenylacetyl-CoA + H2O → CoA + 3-4-Dihydroxyphenylacetate + H+  (cytosol)
   Genes: TD01GL003532

78. precorrin-6B (C5,15) methyltransferase (2.1.1.132-RXN), EC 2.1.1.132
   precorrin-6B + 2 S-Adenosyl-L-methionine → 2 S-Adenosyl-L-homocysteine + CO2 + precorrin-8x + H+  (cytosol)
   Genes: TD01GL001474

79. 16S rRNA m2G1207 methyltransferase (RXN-11576), EC 2.1.1.172
   16S rRNA guanine + S-Adenosyl-L-methionine → 16S-rRNA-N2-methylguanine1207 + S-Adenosyl-L-homocysteine + H+  (cytosol)
   Genes: TD01GL002424

80. lipoamide reductase (RXN-18331)
   dihydrolipoamide + NAD+ ⇌ lipoamide + NADH + H+  (cytosol)
   Genes: TD01GL001060

81. N-acetylmuramoyl-L-alanine amidase (RXN-16938), EC 3.5.1.28
   H2O + a peptidoglycan dimer with pentapeptide stems (meso-diaminopimelate containing) → a peptidoglycan dimer with pentapeptide stem (meso-diaminopimelate containing) + L-alanyl-gamma-D-glutamyl-meso-2,6-diaminopimeloyl-D-alanyl-D-alanine  (cytosol)
   Genes: TD01GL002379

82. 23S rRNA m2A2503 methyltransferase (RXN-11586), EC 2.1.1.192
   23S-rRNA-adenine-2503 + 2 Reduced-2Fe-2S-Ferredoxins + 2 S-Adenosyl-L-methionine → 23S-rRNA-2-methyladenine2503 + S-Adenosyl-L-homocysteine + 5'-Deoxyadenosine + L-Methionine + 2 Oxidized-2Fe-2S-Ferredoxins  (cytosol)
   Genes: TD01GL000660

83. methionine racemase (METHIONINE-RACEMASE-RXN), EC 5.1.1.2
   L-Methionine ⇌ D-Methionine  (cytosol)
   Genes: TD01GL002444

84. Xaa-Pro dipeptidase (3.4.13.9-RXN), EC 3.4.13.9
   H2O + Dipeptides-With-Proline-Carboxy → Amino-Acids-20 + L-Proline  (cytosol)
   Genes: TD01GL001545

85. L-proline trans-4-hydroxylase (RXN490-3641), EC 1.14.11.57
   2-Oxoglutarate + O2 + L-Proline → trans-4-hydroxy-L-proline + CO2 + Succinate  (cytosol)
   Genes: TD01GL003173

86. deoxyribodipyrimidine photolyase (RXN-19245), EC 4.1.99.3
   a dimer of adjacent thymidines in DNA + hn → two adjacent thymidines in DNA  (cytosol)
   Genes: TD01GL000156

87. 2,4-dienoyl-CoA reductase (DIENOYLCOAREDUCT-RXN), EC 1.3.1.34
   NADPH + H+ + (2E,4Z)-deca-2,4-dienoyl-CoA → NADP+ + Trans-Dec-2-enoyl-CoA  (cytosol)
   Genes: TD01GL002668

88. thiol-disulfide exchange (RXN-20163)
   Protein-Disulfides + a reduced thioredoxin 1 → an oxidized thioredoxin 1 + Protein-Dithiols  (cytosol)
   Genes: TD01GL002041

89. 3-pentenoate-CoA ligase (RXN-19195), EC 6.2.1.2
   ATP + CoA + 3-pentenoate → AMP + 3-pentenoyl-CoA + Diphosphate  (cytosol)
   Genes: TD01GL000570

90. 16S rRNA (cytidine1409-2'-O)-methyltransferase (RXN-12462), EC 2.1.1.227
   16S-rRNA-cytidine1409 + S-Adenosyl-L-methionine → 16S-rRNA-2-O-methylcytidine1409 + S-Adenosyl-L-homocysteine + H+  (cytosol)
   Genes: TD01GL001209

91. serine endoprotease (RXN0-3182)
   H2O + General-Protein-Substrates → 2 H+ + 2 C-terminal proteinogenic amino-acid residue  (cytosol)
   Genes: TD01GL002231 or TD01GL002326

92. hydroperoxylinolenate reductase (RXN-13945)
   13(S)-HPOTE + NADPH + H+ → 13(S)-HOT + H2O + NADP+  (cytosol)
   Genes: TD01GL002792

93. peptidyl-tRNA hydrolase (AMINOCYL-TRNA-HYDROLASE-RXN), EC 3.1.1.29
   H2O + N-Substituted-Aminoacyl-tRNA → N-Substituted-Amino-Acids + H+ + an uncharged tRNA  (cytosol)
   Genes: TD01GL001182 or TD01GL002749

94. allantoin racemase (ALLANTOIN-RACEMASE-RXN), EC 5.1.99.3
   (S)-(+)-allantoin ⇌ (R)-(-)-allantoin  (cytosol)
   Genes: TD01GL003019

95. tRNA threonylcarbamoyladenosine dehydratase (RXN0-7115)
   ATP + N6-L-threonylcarbamoyladenine37-tRNAs → ADP + Cyclic-N6-threonylcarbamoyl-A37-tRNAs + H+ + phosphate  (cytosol)
   Genes: TD01GL000607

96. tRNA m2A37 methyltransferase (RXN0-7007)
   2 Reduced-2Fe-2S-Ferredoxins + 2 S-Adenosyl-L-methionine + 16S -rRNA adenine → S-Adenosyl-L-homocysteine + 5'-Deoxyadenosine + L-Methionine + 2 Oxidized-2Fe-2S-Ferredoxins + 2-O-methyladenosine1067 in 23S rRNA  (cytosol)
   Genes: TD01GL000660

97. trans-2-enoyl-CoA reductase (NAD+) (TRANS-2-ENOYL-COA-REDUCTASE-NAD+-RXN), EC 1.3.1.44
   NADH + H+ + trans-2,3-dehydroacyl-CoA → NAD+ + Saturated-Fatty-Acyl-CoA  (cytosol)
   Genes: TD01GL002790

98. acyl-coA hydrolase (long chain);Acyl-coenzyme A thioesterase 9, mitochondrial;Cytosolic acyl coenzyme A thioester hydrolase;acyl-CoA thioesterase;S-acyl fatty acid synthase thioesterase, medium chain (ACYL-COA-HYDROLASE-RXN), EC 3.1.2.20
   ACYL-COA + H2O → CoA + Carboxylates + H+  (cytosol)
   Genes: TD01GL003102 or TD01GL003728

99. 23S rRNA pseudouridine1911/1915/1917 synthase (RXN-11837), EC 5.4.99.23
   23S-rRNA-uridine1911-1915-1917 → 23S-rRNA-pseudouridine1911-1915-1917  (cytosol)
   Genes: TD01GL003206

100. levoglucosan dehydrogenase (RXN-20952)
   levoglucosan + NAD+ ⇌ 3-dehydrolevoglucosan + NADH + H+  (cytosol)
   Genes: TD01GL000917 or TD01GL003411

101. 23S rRNA m7G2069 methyltransferase (RXN0-6950), EC 2.1.1.264
   23S-rRNA-guanine-2069 + S-Adenosyl-L-methionine → 23S-rRNA-N7-methylguanine-2069 + S-Adenosyl-L-homocysteine  (cytosol)
   Genes: TD01GL001122

102. thymine glycol DNA glycosylase (RXN-20478)
   H2O + a thymine glycol in DNA → thymine glycol + DNA with removed adenine mismatch leaving an AP site  (cytosol)
   Genes: TD01GL002020

103. RNA pyrophosphohydrolase (RXN0-5510)
   H2O + (5')ppp-mRNA → Diphosphate + H+ + a 5'-phospho-[mRNA]  (cytosol)
   Genes: TD01GL002548

104. glutamyl-tRNA(Gln) amidotransferase;aspartyl-tRNAAsn amidotransferase;glutamyl-tRNAGln amidotransferase (6.3.5.7-RXN), EC 6.3.5.7
   ATP + H2O + L-Glutamine + L-glutamyl-tRNAGln → ADP + Charged-GLN-tRNAs + L-Glutamate + H+ + phosphate  (cytosol)
   Genes: TD01GL002357 or TD01GL002358

105. ribosomal protein S6 modification (RXN0-6726)
   ATP + L-Glutamate + a [protein] C-terminal L-glutamate → ADP + CPD0-2471 + H+ + phosphate  (cytosol)
   Genes: TD01GL001343

106. glutamyl-Q tRNA(Asp) synthetase (RXN0-5422)
   ATP + L-Glutamate + a queuosine34 in tRNA → AMP + Diphosphate + 2 H+ + a tRNA containing glutamylated queuosine  (cytosol)
   Genes: TD01GL000378

107. L-glutamate:H+ symporter (TRANS-RXN-162)
   L-Glutamate [periplasm] + 2 H+ [periplasm] ⇌ L-Glutamate [cytosol] + 2 H+ [cytosol]
   Genes: TD01GL001240

108. cob(I)yrinic acid a,c-diamide adenosyltransferase;cobinamide adenosyltransferase (RXN-19339), EC 2.5.1.17
   2 ATP + 2 cob(II)yrinate a,c-diamide + Reduced-Flavoproteins → 2 adenosyl-cob(III)yrinate a,c-diamide + Oxidized-Flavoproteins + 2 Inorganic triphosphate + 2 H+  (cytosol)
   Genes: TD01GL002370 or TD01GL001465

109. poly-beta-1,6-N-acetyl-D-glucosamine N-deacetylase (RXN0-5414)
   H2O + CPD0-1192 → Acetate + partially deacetylated poly-beta-1,6-N-acetyl-D-glucosamine  (cytosol)
   Genes: TD01GL001852

110. carboxylesterase;carboxylic ester hydrolase (CARBOXYLESTERASE-RXN), EC 3.1.1.1
   H2O + Carboxylic-esters → Alcohols + Carboxylates + H+  (cytosol)
   Genes: TD01GL000625

111. diguanylate cyclase (RXN0-5359), EC 2.7.7.65
   2 GTP → cyclic di-3',5'-guanylate + 2 Diphosphate  (cytosol)
   Genes: TD01GL002860 or TD01GL000134 or TD01GL003307 or TD01GL003433 or TD01GL001648 or TD01GL002773 or TD01GL003604 or TD01GL003500 or TD01GL002852 or TD01GL002455 or TD01GL002470 or TD01GL003322

112. cyclic di-GMP phosphodiesterase;c-di-GMP phosphodiesterase (RXN0-4181), EC 3.1.4.52
   cyclic di-3',5'-guanylate + H2O → 5-Phosphoguanylyl(3->5)guanosine + H+  (cytosol)
   Genes: TD01GL002145 or TD01GL002836 or TD01GL003490 or TD01GL002736 or TD01GL003432 or TD01GL003499 or TD01GL002935 or TD01GL000149 or TD01GL000320 or TD01GL003341 or TD01GL003706 or TD01GL003501 or TD01GL003485 or TD01GL002857

113. 6-phosphogluconate phosphatase;6-phospho D-gluconate phosphatase;gluconate 6-phosphate phosphatase (RXN0-5185)
   H2O + 6-Phospho-D-gluconate → D-Gluconate + phosphate  (cytosol)
   Genes: TD01GL000045

114. 7,8-dihydro-8-oxoguanine DNA glycosylase (RXN-18435), EC 3.2.2.23
   H2O + DNA-With-GO → 7,8-dihydro-8-oxoguanine + DNA with removed adenine mismatch leaving an AP site  (cytosol)
   Genes: TD01GL000510

115. allothreonine acetaldehyde-lyase (glycine-forming) (RXN0-5234)
   ALLO-THR → Acetaldehyde + Glycine  (cytosol)
   Genes: TD01GL002593 or TD01GL000423

116. L-allo-threonine aldolase (LTAA-RXN), EC 4.1.2.48, 4.1.2.49
   L-Allo-threonine ⇌ Acetaldehyde + Glycine  (cytosol)
   Genes: TD01GL000854

117. phenylserine aldolase (PHENYLSERINE-ALDOLASE-RXN), EC 4.1.2.26
   L-threo-3-phenylserine ⇌ benzaldehyde + Glycine  (cytosol)
   Genes: TD01GL000854

118. 4-hydroxy-L-threonine aldolase (RXN0-6563), EC 4.1.2.48
   4-Hydroxy-L-threonine ⇌ Glycolaldehyde + Glycine  (cytosol)
   Genes: TD01GL000854

119. 23S rRNA m3Psi1915 methyltransferase (RXN-11592), EC 2.1.1.177
   23S-rRNA-pseudouridine1915 + S-Adenosyl-L-methionine → 23S-rRNA-N3-methylpseudouridine1915 + S-Adenosyl-L-homocysteine + H+  (cytosol)
   Genes: TD01GL001562

120. 23S rRNA m1G745 methyltransferase (RXN-11573), EC 2.1.1.187
   23S-rRNA-guanine-745 + S-Adenosyl-L-methionine → 23S-rRNA-N1-methylguanine745 + S-Adenosyl-L-homocysteine + H+  (cytosol)
   Genes: TD01GL000830

121. deoxyribodipyrimidine photolyase (RXN-19242), EC 4.1.99.3
   a dimer of adjacent 2'-deoxycytidines in DNA + hn → two adjacent 2'-deoxycytidines in DNA  (cytosol)
   Genes: TD01GL000156

122. phenylalanyl-tRNAmdashprotein transferase (RXN-17847), EC 2.3.2.6
   Charged-PHE-tRNAs + (2S)-5-{[amino(iminio)methyl]amino}-2-ammoniopentanoyl → L-phenylalanyl-L-arginyl-Protein + PHE-tRNAs + H+  (cytosol)
   Genes: TD01GL001112

123. ADP-ribose pyrophosphatase;ADP-ribose pyrophosphohydrolase;ADP-sugar pyrophosphatase (RXN0-1441), EC 3.6.1.53, 3.6.1.13
   ADPribose + H2O → AMP + ribose-5-phosphate + 2 H+  (cytosol)
   Genes: TD01GL002419

124. homoserine racemase (RXN0-7285)
   L-Homoserine ⇌ D-homoserine  (cytosol)
   Genes: TD01GL001003

125. tRNA(m5U54)methyltransferase (TRNA-URACIL-5--METHYLTRANSFERASE-RXN), EC 2.1.1.35
   S-Adenosyl-L-methionine + 16S rRNA uracil → S-Adenosyl-L-homocysteine + H+ + a 5-methyluracil54 in tRNA  (cytosol)
   Genes: TD01GL001118

126. tRNAIle-lysidine synthetase (RXN-1961), EC 6.3.4.19
   ATP + 16S rRNA cytosine + L-Lysine → AMP + Lysidine-tRNA-Ile2 + Diphosphate + 2 H+  (cytosol)
   Genes: TD01GL000540

127. protein-glutamine N-methyltransferase (RXN0-1241), EC 2.1.1.298
   -Gln- + S-Adenosyl-L-methionine → S-Adenosyl-L-homocysteine + H+ + N(5)-methyl-L-glutamine residue  (cytosol)
   Genes: TD01GL001166

128. peptide deformylase (3.5.1.88-RXN), EC 3.5.1.88
   H2O + (2S)-2-(formylamino)-4-(methylthio)butanoyl → formate + (2S)-2-ammonio-4-(methylsulfanyl)butanoyl  (cytosol)
   Genes: TD01GL000636

129. tRNA Cm32 methyltransferase (RXN-11866), EC 2.1.1.200, 2.1.1.205
   Cytidine-32-tRNAs + S-Adenosyl-L-methionine → 2-O-Methylcytidine-32-tRNAs + S-Adenosyl-L-homocysteine + H+  (cytosol)
   Genes: TD01GL002062 or TD01GL000666

130. N-acetyl-D-glucosamine 1-kinase (RXN-18662), EC 2.7.1.162, 2.7.1.221
   ATP + N-Acetyl-D-glucosamine → ADP + N-acetyl-alpha-D-glucosamine 1-phosphate + H+  (cytosol)
   Genes: TD01GL002917